Pathway: Citrate cycle (TCA cycle) - Prochlorococcus marinus MIT 9215
KEGG pathway pmh00020
Organism: Prochlorococcus marinus MIT 9215 (Prokaryotes > Bacteria > Cyanobacteriota > Prochlorococcus)
Derived from the reference map by orthology, which does not show that the pathway is active here.
Class: Metabolism > Carbohydrate metabolism

The citrate cycle (TCA cycle, Krebs cycle) is an important aerobic pathway for the final steps of the oxidation of carbohydrates and fatty acids. The cycle starts with acetyl-CoA, the activated form of acetate, derived from glycolysis and pyruvate oxidation for carbohydrates and from beta oxidation of fatty acids. The two-carbon acetyl group in acetyl-CoA is transferred to the four-carbon compound of oxaloacetate to form the six-carbon compound of citrate. In a series of reactions two carbons in citrate are oxidized to CO2 and the reaction pathway supplies NADH for use in the oxidative phosphorylation and other metabolic processes. The pathway also supplies important precursor metabolites including 2-oxoglutarate. At the end of the cycle the remaining four-carbon part is transformed back to oxaloacetate. According to the genome sequence data, many organisms seem to lack genes for the full cycle, but contain genes for specific segments.

## Citrate cycle, first carbon oxidation, oxaloacetate => 2-oxoglutarate (module M00010, complete in this genome)
1) Oxaloacetate + Acetyl-CoA <=> Citrate. Citrate + CoA <=> Acetyl-CoA + H2O + Oxaloacetate (R00351, EC 2.3.3.1, 2.3.3.5). Catalysed by citrate synthase: gltA (P9215_01791).
2) Citrate <=> Isocitrate. Citrate <=> cis-Aconitate + H2O (R01325, EC 4.2.1.3). Catalysed by aconitate hydratase 2 / 2-methylisocitrate dehydratase: acnB (P9215_19731). Then: Isocitrate <=> cis-Aconitate + H2O (R01900, EC 4.2.1.3). Catalysed by aconitate hydratase 2 / 2-methylisocitrate dehydratase: acnB. Alternatively: Citrate <=> Isocitrate (R01324, EC 4.2.1.3). Catalysed by aconitate hydratase 2 / 2-methylisocitrate dehydratase: acnB.
3) Isocitrate => 2-Oxoglutarate. Isocitrate + NADP+ <=> Oxalosuccinate + NADPH + H+ (R01899, EC 1.1.1.42). Catalysed by isocitrate dehydrogenase: icd (P9215_18691). Then: Oxalosuccinate <=> 2-Oxoglutarate + CO2 (R00268, EC 1.1.1.42). Catalysed by isocitrate dehydrogenase: icd. Alternatively: Isocitrate + NADP+ <=> 2-Oxoglutarate + CO2 + NADPH + H+ (R00267, EC 1.1.1.42). Catalysed by isocitrate dehydrogenase: icd.

## Pyruvate oxidation, pyruvate => acetyl-CoA (module M00307, complete in this genome)
1) Pyruvate + Thiamin diphosphate => 2-(alpha-Hydroxyethyl)thiamine diphosphate. Pyruvate + Thiamin diphosphate <=> 2-(alpha-Hydroxyethyl)thiamine diphosphate + CO2 (R00014, EC 1.2.4.1). Catalysed by pyruvate dehydrogenase E1 component subunit alpha: acoA (P9215_15161); pyruvate dehydrogenase E1 component subunit beta: pdhB (P9215_09601).
2) 2-(alpha-Hydroxyethyl)thiamine diphosphate + Enzyme N6-(lipoyl)lysine <=> [Dihydrolipoyllysine-residue acetyltransferase] S-acetyldihydrolipoyllysine + Thiamin diphosphate (R03270, EC 1.2.4.1). Catalysed by pyruvate dehydrogenase E1 component subunit alpha: acoA; pyruvate dehydrogenase E1 component subunit beta: pdhB.
3) [Dihydrolipoyllysine-residue acetyltransferase] S-acetyldihydrolipoyllysine <=> Acetyl-CoA + Enzyme N6-(dihydrolipoyl)lysine. Acetyl-CoA + Enzyme N6-(dihydrolipoyl)lysine <=> CoA + [Dihydrolipoyllysine-residue acetyltransferase] S-acetyldihydrolipoyllysine (R02569, EC 2.3.1.12). Catalysed by pyruvate dehydrogenase E2 component (dihydrolipoyllysine-residue acetyltransferase): odhB (P9215_04811).
Alternative to steps 1-3: Pyruvate => Acetyl-CoA. Pyruvate + CoA + NAD+ <=> Acetyl-CoA + CO2 + NADH + H+ (R00209, EC 1.2.1.104). Catalysed by pyruvate dehydrogenase E1 component subunit alpha: acoA; pyruvate dehydrogenase E1 component subunit beta: pdhB; dihydrolipoyl dehydrogenase: lpd (P9215_15261); pyruvate dehydrogenase E2 component (dihydrolipoyllysine-residue acetyltransferase): odhB.
4) Enzyme N6-(dihydrolipoyl)lysine <=> Enzyme N6-(lipoyl)lysine. Enzyme N6-(dihydrolipoyl)lysine + NAD+ <=> Enzyme N6-(lipoyl)lysine + NADH + H+ (R07618, EC 1.8.1.4). Catalysed by dihydrolipoyl dehydrogenase: lpd.

## Citrate cycle (TCA cycle, Krebs cycle) (module M00009, partly present)
1) Acetyl-CoA + Oxaloacetate <=> Citrate. Reaction R00351 (gltA), as in step 1 of module M00010.
2) Citrate <=> Isocitrate. Reaction R01325 (acnB), as in step 2 of module M00010. Then: Reaction R01900 (acnB), as in step 2 of module M00010. Alternatively: Reaction R01324 (acnB), as in step 2 of module M00010.
3) Isocitrate => 2-Oxoglutarate. Reaction R01899 (icd), as in step 3 of module M00010. Then: Reaction R00268 (icd), as in step 3 of module M00010. Alternatively: Reaction R00267 (icd), as in step 3 of module M00010.
4) 2-Oxoglutarate + Enzyme N6-(lipoyl)lysine => [Dihydrolipoyllysine-residue succinyltransferase] S-succinyldihydrolipoyllysine. Reaction R00621 then R03316 or R01700. No gene is listed for this step.
5) [Dihydrolipoyllysine-residue succinyltransferase] S-succinyldihydrolipoyllysine <=> Succinyl-CoA + Enzyme N6-(dihydrolipoyl)lysine. Reaction R02570. No gene is listed for this step.
6) Enzyme N6-(dihydrolipoyl)lysine <=> Enzyme N6-(lipoyl)lysine. Reaction R07618 (lpd), as in step 4 of module M00307.
7) Succinyl-CoA <=> Succinate. Reaction R00405 or R00432 or R00727 or R10343. No gene is listed for this step.
8) Succinate <=> Fumarate. Quinone + Succinate <=> Hydroquinone + Fumarate (R02164, EC 1.3.5.1). Catalysed by succinate dehydrogenase flavoprotein subunit: sdhA (P9215_12721).
9) Fumarate <=> (S)-Malate. (S)-Malate <=> Fumarate + H2O (R01082, EC 4.2.1.2). Catalysed by fumarate hydratase, class II: fumC (P9215_17341).
10) (S)-Malate => Oxaloacetate. (S)-Malate + Quinone <=> Oxaloacetate + Hydroquinone (R00361, EC 1.1.5.4). Catalysed by malate dehydrogenase (quinone): mqo (P9215_04961).

## Compounds on the reference map, across all species
Pyruvate; Acetyl-CoA; 2-Oxoglutarate; Oxaloacetate; Succinate; Thiamin diphosphate; Phosphoenolpyruvate; Succinyl-CoA; Fumarate; (S)-Malate; Citrate; Isocitrate; cis-Aconitate; 2-(alpha-Hydroxyethyl)thiamine diphosphate; Oxalosuccinate; 3-Carboxy-1-hydroxypropyl-ThPP; Enzyme N6-(lipoyl)lysine; Enzyme N6-(dihydrolipoyl)lysine; [Dihydrolipoyllysine-residue succinyltransferase] S-succinyldihydrolipoyllysine; [Dihydrolipoyllysine-residue acetyltransferase] S-acetyldihydrolipoyllysine

## Modules complete in this genome
Citrate cycle, first carbon oxidation, oxaloacetate => 2-oxoglutarate (M00010)
Pyruvate oxidation, pyruvate => acetyl-CoA (M00307)

## Related pathways
Glycolysis / Gluconeogenesis; Ascorbate and aldarate metabolism; Fatty acid biosynthesis; Fatty acid degradation; Oxidative phosphorylation; Arginine biosynthesis; Alanine, aspartate and glutamate metabolism; Valine, leucine and isoleucine degradation; Tyrosine metabolism; D-Amino acid metabolism; Glyoxylate and dicarboxylate metabolism
